Propanoate metabolism in Escherichia coli KTE125
Subsystem of AGORA2 Escherichia coli KTE125, a genome-scale metabolic model of Escherichia coli KTE125, version 2.01. It holds 18 reactions and 33 genes.

1. 2-Hydroxybutyrate:NAD+ Oxidoreductase, EC 1.1.1.27
   2-Hydroxybutyrate + NAD+ ⇌ 2-Oxobutanoate + H+ + NADH  (cytosol)
   Genes: WIO_RS04015

2. 2-Oxobutanoate formate lyase, EC 2.3.1.54
   2-Oxobutanoate + CoA → Formate + Propanoyl-CoA  (cytosol)
   Genes: (WIO_RS20390 or WIO_RS06870 or WIO_RS02300) or WIO_RS06870

3. 2-Methylcitrate Synthase, EC 2.3.3.5
   H2O + Oxaloacetate + Propanoyl-CoA → 2-methylcitrate(3-) + CoA + H+  (cytosol)
   Genes: (WIO_RS02040 or WP_001285891.1) or WIO_RS02005

4. 2-methylcitrate dehydratase, EC 4.2.1.79
   2-methylcitrate(3-) → (Z)-but-2-ene-1,2,3-tricarboxylate + H2O  (cytosol)
   Genes: WIO_RS02035 or WP_001275859.1

5. 2-methylisocitrate dehydratase, EC 4.2.1.99
   (Z)-but-2-ene-1,2,3-tricarboxylate + H2O → (2S,3R)-3-hydroxybutane-1,2,3-tricarboxylate  (cytosol)

6. methylisocitrate lyase, EC 4.1.3.30
   (2S,3R)-3-hydroxybutane-1,2,3-tricarboxylate ⇌ Pyruvate + Succinate  (cytosol)
   Genes: WP_000052209.1 or WIO_RS04485

7. Malonyl CoA pyruvate carboxytransferase
   Malonyl-CoA + Pyruvate ⇌ Acetyl-CoA + Oxaloacetate  (cytosol)
   Genes: WIO_RS00775

8. Acetate--acrylate CoA-transferase
   Acetyl-CoA + acrylate ⇌ Acetate + acryloyl-CoA(4-)  (cytosol)
   Genes: WP_001587281.1

9. S 2 Methyl 3 oxopropanoyl CoA pyruvate carboxyltransferase
   (S)-methylmalonyl-CoA(5-) + Pyruvate ⇌ Oxaloacetate + Propanoyl-CoA  (cytosol)
   Genes: WIO_RS00775

10. Propanoyl-CoA:acetyl-CoA C-acyltransferase
   choloyl-CoA(4-) + Propanoyl-CoA ⇌ 3alpha,7alpha,12alpha-trihydroxy-24-oxo-5beta-cholestan-26-oyl-CoA(4-) + CoA  (cytosol)
   Genes: WP_001376741.1 or WIO_RS23595

11. Phosphate acetyltransferase, EC 2.3.1.8
   phosphate + Propanoyl-CoA → CoA + Propanoyl phosphate  (cytosol)
   Genes: WP_000582992.1 or WP_000086716.1 or WIO_RS10955

12. Propionate kinase, EC 2.7.2.1
   ADP + Propanoyl phosphate ⇌ ATP + Propionate  (cytosol)
   Genes: (WP_000095707.1 or WIO_RS10960 or WIO_RS06865) or WIO_RS06865 or WIO_RS06865

13. Acetate Coenzyme A Ligase (ADP-Forming), EC 6.2.1.13
   ATP + CoA + Propionate → ADP + phosphate + Propanoyl-CoA  (cytosol)
   Genes: (WP_001562445.1 or WIO_RS01685) and (WP_000010274.1 or WIO_RS02030)

14. Acetyl Coenzyme A Synthase (Propionate), EC 6.2.1.17
   ATP + CoA + Propionate → AMP + Propanoyl-CoA + Diphosphate  (cytosol)
   Genes: WP_000010274.1 or WIO_RS02030

15. 3-Hydroxypropionate Dehydrogenase, EC 1.1.1.59
   3-hydroxypropionate + NAD+ ⇌ H+ + 3-oxopropanoate + NADH  (cytosol)
   Genes: WIO_RS15385

16. 3-Oxopropanoate:NADP+ oxidoreductase (decarboxylating, CoA-acetylating)
   CoA + 3-oxopropanoate + NADP+ ⇌ H+ + Malonyl-CoA + NADPH  (cytosol)
   Genes: WP_001289182.1 or WP_000799961.1 or WIO_RS05400

17. Acetoacetyl Coenzyme A:Acetate Coa-Transferase, EC 6.2.1.16
   Acetoacetate + ATP + CoA → Acetoacetyl-CoA + AMP + Diphosphate  (cytosol)
   Genes: (WIO_RS13720 or WP_001295492.1) and unknown gene

18. Methylmalonyl-CoA mutase, EC 5.4.99.2
   Succinyl-CoA ⇌ (R)-methylmalonyl-CoA(5-)  (cytosol)
   Genes: WIO_RS08070 or WP_001587409.1

Genes: WIO_RS04015, WIO_RS15385, WIO_RS13720, WP_001295492.1, WP_001562445.1, WIO_RS01685, WP_000010274.1, WIO_RS02030, WP_001587281.1, WIO_RS00775, WIO_RS02035, WP_001275859.1, WP_000052209.1, WIO_RS04485, WIO_RS02040, WP_001285891.1, WIO_RS02005, WIO_RS08070, WP_001587409.1, WP_001289182.1, WP_000799961.1, WIO_RS05400, WIO_RS20390, WIO_RS06870, WIO_RS02300, WP_000095707.1, WIO_RS10960, WIO_RS06865, WP_001376741.1, WIO_RS23595, WP_000582992.1, WP_000086716.1, WIO_RS10955